AGORA 1.03 Lactobacillus plantarum WCFS1: Bile acid metabolism
Organism: Lactobacillus plantarum WCFS1
4 reactions and 1 gene.

1. Glycochenodeoxycholate hydrolysis by bile salt hydrolase (EC 3.5.1.24)
   glycochenodeoxycholate + Water => chenodeoxycholate + Glycine + proton  (extracellular space)
   Genes: 220668.9.peg.2947

2. Glycocholate hydrolysis by bile salt hydrolase (EC 3.5.1.24)
   glycocholate + Water => Cholate + Glycine + proton  (extracellular space)
   Genes: 220668.9.peg.2947

3. Taurochenodeoxycholate hydrolysis by bile salt hydrolase (EC 3.5.1.24, EC 3.5.1.74)
   Water + taurochenodeoxycholate => chenodeoxycholate + proton + Taurine  (extracellular space)
   Genes: 220668.9.peg.2947

4. Taurocholate hydrolysis by bile salt hydrolase (EC 3.5.1.24)
   Water + taurocholate => Cholate + proton + Taurine  (extracellular space)
   Genes: 220668.9.peg.2947